Pentose phosphate pathway in Clostridium ihumii AP5
Subsystem of EMBL GEMs Clostridium ihumii AP5, a genome-scale metabolic model of Clostridium ihumii AP5. It holds 7 reactions and 8 genes.
The model file names no subsystems; reactions are grouped by the subsystem or pathway that their identifiers have in BiGG, VMH, KEGG or MetaCyc, so a group may be only a fragment of its pathway.

1. Ribose-5-phosphate isomerase (RPI), EC 5.3.1.6
   Alpha-D-Ribose 5-phosphate ⇌ D-Ribulose 5-phosphate  (cytosol)
   Genes: WP_034438221.1 or WP_040329326.1

2. Ribulose 5-phosphate 3-epimerase (RPE), EC 5.1.3.1
   D-Ribulose 5-phosphate ⇌ D-Xylulose 5-phosphate  (cytosol)
   Genes: WP_040330716.1

3. Transketolase (TKT1), EC 2.2.1.1
   Alpha-D-Ribose 5-phosphate + D-Xylulose 5-phosphate ⇌ Glyceraldehyde 3-phosphate + Sedoheptulose 7-phosphate  (cytosol)
   Genes: WP_040330594.1 and WP_040330595.1

4. Transaldolase (TALA), EC 2.2.1.2
   Glyceraldehyde 3-phosphate + Sedoheptulose 7-phosphate ⇌ D-Erythrose 4-phosphate + D-Fructose 6-phosphate  (cytosol)
   Genes: WP_040327848.1

5. Sedoheptulose 1,7-bisphosphate D-glyceraldehyde-3-phosphate-lyase (FBA3), EC 4.1.2.13
   Sedoheptulose 1,7-bisphosphate ⇌ Dihydroxyacetone phosphate + D-Erythrose 4-phosphate  (cytosol)

6. Transketolase (TKT2), EC 2.2.1.1
   D-Erythrose 4-phosphate + D-Xylulose 5-phosphate ⇌ D-Fructose 6-phosphate + Glyceraldehyde 3-phosphate  (cytosol)
   Genes: WP_040330594.1 and WP_040330595.1

7. Phosphofructokinase (s7p) (PFK_3), EC 2.7.1.11
   ATP + Sedoheptulose 7-phosphate → ADP + H+ + Sedoheptulose 1,7-bisphosphate  (cytosol)
   Genes: WP_040328793.1 or WP_040330516.1